Biosynthesis of nucleotide sugars - Mycoplasmopsis bovis PG45
KEGG pathway mbv01250
Organism: Mycoplasmopsis bovis PG45 (Prokaryotes > Bacteria > Mycoplasmatota > Mycoplasmopsis)
Derived from the reference map by orthology, which does not show that the pathway is active here.
Class: Pathway map

UDP-Glc biosynthesis, Glc => UDP-Glc (module M00549, partly present)
Step 1: alpha-D-Glucose => alpha-D-Glucose 6-phosphate. Reaction R01786 or R02189. No gene is listed for this step.
Step 2: alpha-D-Glucose 6-phosphate => D-Glucose 1-phosphate. D-Glucose 1-phosphate <=> alpha-D-Glucose 6-phosphate (R00959, EC 5.4.2.2). Catalysed by phosphoglucomutase: MBOVPG45_0350.
Step 3: D-Glucose 1-phosphate => UDP-glucose. UTP + D-Glucose 1-phosphate <=> Diphosphate + UDP-glucose (R00289, EC 2.7.7.9). Catalysed by UTP--glucose-1-phosphate uridylyltransferase: gtaB (MBOVPG45_0358).

Further reactions
* alpha-D-Glucose 6-phosphate <=> D-Fructose 6-phosphate (R13199, EC 5.3.1.9). Catalysed by glucose-6-phosphate isomerase: pgi (MBOVPG45_0406), MBOVPG45_0407.
